NCI_H226 (SysBioChalmers/EnzymeConstrained_humanModels): Beta oxidation of poly-unsaturated fatty acids (mitochondrial)
Organism: Homo sapiens
22 reactions and 11 genes.

1. HMR_1174, EC 2.3.1.16, 1.1.1.211
   3-oxo-10(R)-hydroxy-octadeca-(6E,8E,12Z)-trienoate + CoA => 8(R)-hydroxy-hexadeca-(4E,6E,10Z)-trienoate + acetyl-CoA  (mitochondria)
   Genes: HADHA and HADHB and ACAA2
   Evidence: PMID 11356170

2. HMR_1175, EC 1.3.3.6
   8(R)-hydroxy-hexadeca-(4E,6E,10Z)-trienoate + O2 => 8(R)-hydroxy-hexadeca-(2E,4E,6E,10Z)-tetraenoate + H2O2  (mitochondria)
   Genes: ACOX3 or ACOX1
   Evidence: PMID 11356170

3. HMR_1176, EC 1.3.1.34
   8(R)-hydroxy-hexadeca-(2E,4E,6E,10Z)-tetraenoate + H+ + NADPH => 8(R)-hydroxy-hexadeca-(2E,6E,10Z)-trienoate + NADP+  (mitochondria)
   Genes: DECR1 or DECR2
   Evidence: PMID 11356170

4. HMR_1177, EC 4.2.1.17
   8(R)-hydroxy-hexadeca-(2E,6E,10Z)-trienoate + H2O => 3(S),8(R)-dihydroxy-(6E,10Z)-hexadecadienoate  (mitochondria)
   Genes: HADHA and EHHADH and ECHS1
   Evidence: PMID 11356170

5. HMR_1178, EC 1.1.1.35, 1.1.1.211
   3(S),8(R)-dihydroxy-(6E,10Z)-hexadecadienoate + NAD+ => 3-oxo-8(R)-hydroxy-hexadeca-(6E,10Z)-dienoate + H+ + NADH  (mitochondria)
   Genes: HSD17B10 and HADHA and HADH
   Evidence: PMID 11356170

6. HMR_1179, EC 2.3.1.16, 1.1.1.211
   3-oxo-8(R)-hydroxy-hexadeca-(6E,10Z)-dienoate + CoA => 6(R)-hydroxy-tetradeca-(4E,8Z)-dienoate + acetyl-CoA  (mitochondria)
   Genes: HADHA and HADHB and ACAA2
   Evidence: PMID 11356170

7. HMR_1180, EC 1.3.3.6
   6(R)-hydroxy-tetradeca-(4E,8Z)-dienoate + O2 => 6(R)-hydroxy-tetradeca-(2E,4E,8Z)-trienoate + H2O2  (mitochondria)
   Genes: ACOX3 or ACOX1
   Evidence: PMID 11356170

8. HMR_1181, EC 1.3.1.34
   6(R)-hydroxy-tetradeca-(2E,4E,8Z)-trienoate + H+ + NADPH <=> 6(R)-hydroxy-tetradeca-(2E,8Z)-dienoate + NADP+  (mitochondria)
   Genes: DECR1 or DECR2
   Evidence: PMID 11356170

9. HMR_1182, EC 4.2.1.17
   6(R)-hydroxy-tetradeca-(2E,8Z)-dienoate + H2O => 3(S),6(R)-dihydroxy-tetradec-(8Z)-enoate  (mitochondria)
   Genes: HADHA and EHHADH and ECHS1
   Evidence: PMID 11356170

10. HMR_1183, EC 1.1.1.35, 1.1.1.211
   3(S),6(R)-dihydroxy-tetradec-(8Z)-enoate + NAD+ => 3-oxo-6(R)-hydroxy-tetradec-8-cis-enoate + H+ + NADH  (mitochondria)
   Genes: HSD17B10 and HADHA and HADH
   Evidence: PMID 11356170

11. HMR_1184, EC 2.3.1.16, 1.1.1.211
   3-oxo-6(R)-hydroxy-tetradec-8-cis-enoate + CoA => 4(R)-hydroxy-dodec-(6Z)-enoate + acetyl-CoA  (mitochondria)
   Genes: HADHA and HADHB and ACAA2
   Evidence: PMID 11356170

12. HMR_1221, EC 2.3.1.16, 1.1.1.211
   3-oxo-8(S)-hydroxy-hexadeca-(6E,10Z)-dienoate + CoA <=> 6(S)-hydroxy-tetradeca-(4E,8Z)-dienoate + acetyl-CoA  (mitochondria)
   Genes: HADHA and HADHB and ACAA2
   Evidence: PMID 11356170

13. HMR_1223, EC 1.3.3.6
   6(S)-hydroxy-tetradeca-(4E,8Z)-dienoate + O2 => 6(S)-hydroxy-tetradeca-(2E,4E,8Z)-trienoate + H2O2  (mitochondria)
   Genes: ACOX3 or ACOX1
   Evidence: PMID 11356170

14. HMR_1222, EC 1.3.1.34
   6(S)-hydroxy-tetradeca-(2E,4E,8Z)-trienoate + H+ + NADPH <=> 6(S)-hydroxy-tetradeca-(2E,8Z)-dienoate + NADP+  (mitochondria)
   Genes: DECR1 or DECR2
   Evidence: PMID 11356170

15. HMR_1224, EC 4.2.1.17
   6(S)-hydroxy-tetradeca-(2E,8Z)-dienoate + H2O => 3(S),6(S)-dihydroxy-tetradec-(8Z)-enoate  (mitochondria)
   Genes: HADHA and EHHADH and ECHS1
   Evidence: PMID 11356170

16. HMR_1225, EC 1.1.1.35, 1.1.1.211
   3(S),6(S)-dihydroxy-tetradec-(8Z)-enoate + NAD+ => 3-oxo-6(S)-hydroxy-tetradec-(8Z)-enoate + H+ + NADH  (mitochondria)
   Genes: HSD17B10 and HADHA and HADH
   Evidence: PMID 11356170

17. HMR_1226, EC 2.3.1.16, 1.1.1.211
   3-oxo-6(S)-hydroxy-tetradec-(8Z)-enoate + CoA => 4(S)-hydroxy-dodec-(6Z)-enoate + acetyl-CoA  (mitochondria)
   Genes: HADHA and HADHB and ACAA2
   Evidence: PMID 11356170

18. HMR_1216, EC 2.3.1.16, 1.1.1.211
   3-oxo-10(S)-hydroxy-octadeca-(6E,8E,12Z)-trienoate + CoA => 8(S)-hydroxy-hexadeca-(4E,6E,10Z)-trienoate + acetyl-CoA  (mitochondria)
   Genes: HADHA and HADHB and ACAA2
   Evidence: PMID 11356170

19. HMR_1217, EC 1.3.3.6
   8(S)-hydroxy-hexadeca-(4E,6E,10Z)-trienoate + O2 => 8(S)-hydroxy-hexadeca-(2E,4E,6E,10Z)-tetraenoate + H2O2  (mitochondria)
   Genes: ACOX3 or ACOX1
   Evidence: PMID 11356170

20. HMR_1218, EC 1.3.1.34
   8(S)-hydroxy-hexadeca-(2E,4E,6E,10Z)-tetraenoate + H+ + NADPH => 8(S)-hydroxy-hexadeca-(2E,6E,10Z)-trienoate + NADP+  (mitochondria)
   Genes: DECR1 or DECR2
   Evidence: PMID 11356170

21. HMR_1219, EC 4.2.1.17
   3(S),8(S)-dihydroxy-(6E,10Z)-hexadecadienoate <=> 8(S)-hydroxy-hexadeca-(2E,6E,10Z)-trienoate + H2O  (mitochondria)
   Genes: HADHA and EHHADH and ECHS1
   Evidence: PMID 11356170

22. HMR_1220, EC 1.1.1.35, 1.1.1.211
   3(S),8(S)-dihydroxy-(6E,10Z)-hexadecadienoate + NAD+ <=> 3-oxo-8(S)-hydroxy-hexadeca-(6E,10Z)-dienoate + H+ + NADH  (mitochondria)
   Genes: HSD17B10 and HADHA and HADH
   Evidence: PMID 11356170

Genes: HADHA, HADHB, ACAA2, ACOX3, ACOX1, DECR1, DECR2, EHHADH, ECHS1, HSD17B10, HADH